Glycine, serine, alanine, and threonine metabolism in Escherichia coli 5 2239
Subsystem of AGORA2 Escherichia coli 5 2239, a genome-scale metabolic model of Escherichia coli 5 2239, version 2.01. It holds 21 reactions and 32 genes.

1. aspartate kinase, irreversible
   L-aspartate + ATP => 4-Phospho-L-aspartate + ADP  (cytosol)
   Genes: 1005452.3.253.peg or 1005452.3.4968.peg or 1005452.3.5051.peg

2. aspartate-semialdehyde dehydrogenase, EC 1.2.1.11
   L-Aspartate 4-semialdehyde + NADP+ + phosphate <=> 4-Phospho-L-aspartate + H+ + NADPH  (cytosol)
   Genes: 1005452.3.4340_2.peg

3. choline dehydrogenase, EC 1.1.1.-, 1.1.1.1
   Choline + NAD+ => betaine aldehyde + H+ + NADH  (cytosol)
   Genes: BD27_RS03430 or (BD27_RS10405 or BD27_RS27690 or BD27_RS12110 or BD27_RS03535 or BD27_RS23770)

4. betaine-aldehyde dehydrogenase, EC 1.2.1.8
   betaine aldehyde + H2O + NAD+ => glycine betaine + 2 H+ + NADH  (cytosol)
   Genes: BD27_RS03435

5. betaine-aldehyde dehydrogenase, EC 1.2.1.8
   betaine aldehyde + H2O + NADP+ => glycine betaine + 2 H+ + NADPH  (cytosol)
   Genes: BD27_RS03435

6. homoserine dehydrogenase (NADH), EC 1.1.1.3
   L-homoserine + NAD+ <=> L-Aspartate 4-semialdehyde + H+ + NADH  (cytosol)
   Genes: 1005452.3.253_1.peg or 1005452.3.4968_1.peg

7. homoserine dehydrogenase (NADPH), EC 1.1.1.3
   L-homoserine + NADP+ <=> L-Aspartate 4-semialdehyde + H+ + NADPH  (cytosol)
   Genes: 1005452.3.253.peg or 1005452.3.4968.peg

8. homoserine kinase, EC 2.7.1.39
   ATP + L-homoserine => ADP + H+ + O-phosphonato-L-homoserine(2-)  (cytosol)
   Genes: 1005452.3.254_6.peg

9. Threonine Synthase, EC 4.2.3.1
   H2O + O-phosphonato-L-homoserine(2-) => phosphate + L-threonine  (cytosol)
   Genes: 1005452.3.255.peg

10. Threonine aldolase
   L-threonine => Acetaldehyde + Glycine  (cytosol)
   Genes: 1005452.3.1287.peg

11. glycine-cleavage complex, EC 1.4.4.2
   Glycine + H+ + Lipoylprotein => S-Aminomethyldihydrolipoylprotein + CO2  (cytosol)
   Genes: BD27_RS20145

12. glycine cleavage complex, EC 2.1.2.10
   S-Aminomethyldihydrolipoylprotein + 5,6,7,8-Tetrahydrofolate => Dihydrolipolprotein + 5,10-Methylenetetrahydrofolate + Ammonium  (cytosol)
   Genes: (BD27_RS20150 and BD27_RS20155) or (BD27_RS18030 or WP_001028610.1)

13. glycine-cleavage complex, EC 1.8.1.4
   Dihydrolipolprotein + NAD+ => H+ + Lipoylprotein + NADH  (cytosol)
   Genes: BD27_RS01940 or (BD27_RS20145 and BD27_RS20150) or unknown genes and BD27_RS20150)

14. Glycine Hydroxymethyltransferase, Reversible, EC 2.1.2.1
   L-serine + 5,6,7,8-Tetrahydrofolate <=> Glycine + H2O + 5,10-Methylenetetrahydrofolate  (cytosol)
   Genes: 1005452.3.3445.peg

15. glycine C-acetyltransferase, EC 2.3.1.29
   Acetyl-CoA + Glycine <=> L-2-amino-3-oxobutanoic acid + CoA  (cytosol)
   Genes: 1005452.3.4585_4.peg

16. L-threonine dehydrogenase, EC 1.1.1.103
   NAD+ + L-threonine => L-2-amino-3-oxobutanoic acid + H+ + NADH  (cytosol)
   Genes: 1005452.3.4584.peg

17. L-Threonine Deaminase, EC 4.3.1.19
   L-threonine => 2-Oxobutanoate + Ammonium  (cytosol)
   Genes: 1005452.3.4043_2.peg or 1005452.3.4787_3.peg

18. O-carbamoyl-L-serine ammonia-lyase (decarboxylating; pyruvate-forming)
   H2O + H+ + O-Carbamoyl-L-serine <=> CO2 + 2 Ammonium + Pyruvate  (cytosol)
   Genes: WP_000626399.1

19. Phosphoserine Transaminase, EC 2.6.1.52
   3-phosphonatooxypyruvate(3-) + L-glutamate => 2-Oxoglutarate + O-Phospho-L-serine  (cytosol)
   Genes: 1005452.3.1325_2.peg

20. Phosphoserine Phosphatase (L-Serine), EC 3.1.3.3
   H2O + O-Phospho-L-serine => phosphate + L-serine  (cytosol)
   Genes: 1005452.3.236_4.peg

21. d_Serine deaminase, EC 4.3.1.18
   D-serine => Ammonium + Pyruvate  (cytosol)
   Genes: BD27_RS17375 or WP_000426437.1